A KEGG organism pathway
Organism: Stenotrophomonas maltophilia D457 (Prokaryotes > Bacteria > other Gammaproteobacteria > Stenotrophomonas)
Derived from the reference map by orthology, which does not show that the pathway is active here.

## Reactions
* 1D-myo-Inositol 3-phosphate => myo-Inositol. 1D-myo-Inositol 3-phosphate + H2O <=> myo-Inositol + Orthophosphate (R01187, EC 3.1.3.25). Catalysed by myo-inositol-1(or 4)-monophosphatase: suhB (SMD_2893).
* 1-Phosphatidyl-D-myo-inositol => Inositol 1-phosphate. 1-Phosphatidyl-D-myo-inositol + H2O <=> Inositol 1-phosphate + 1,2-Diacyl-sn-glycerol (R03332, EC 3.1.4.3). Catalysed by phospholipase C: plcC (SMD_1690).
* Inositol 1-phosphate => myo-Inositol. Inositol 1-phosphate + H2O <=> myo-Inositol + Orthophosphate (R01185, EC 3.1.3.25). Catalysed by myo-inositol-1(or 4)-monophosphatase: suhB.
* 3-Oxopropanoate => Acetyl-CoA. 3-Oxopropanoate + CoA + NAD+ <=> Acetyl-CoA + CO2 + NADH + H+ (R00705, EC 1.2.1.18, 1.2.1.27). Catalysed by malonate-semialdehyde dehydrogenase (acetylating) / methylmalonate-semialdehyde dehydrogenase: SMD_0229.
* 3-Oxopropanoate => Acetyl-CoA. 3-Oxopropanoate + CoA + NADP+ <=> Acetyl-CoA + CO2 + NADPH + H+ (R00706, EC 1.2.1.18). Catalysed by malonate-semialdehyde dehydrogenase (acetylating) / methylmalonate-semialdehyde dehydrogenase: SMD_0229.
* Glycerone phosphate => D-Glyceraldehyde 3-phosphate. D-Glyceraldehyde 3-phosphate <=> Glycerone phosphate (R01015, EC 5.3.1.1). Catalysed by triosephosphate isomerase (TIM): tpiA (SMD_2983).
* myo-Inositol 4-phosphate => myo-Inositol. myo-Inositol 4-phosphate + H2O <=> myo-Inositol + Orthophosphate (R01186, EC 3.1.3.25). Catalysed by myo-inositol-1(or 4)-monophosphatase: suhB.
* Phytic acid => D-myo-Inositol 1,2,4,5,6-pentakisphosphate. Phytic acid + H2O <=> D-myo-Inositol 1,2,4,5,6-pentakisphosphate + Orthophosphate (R03371, EC 3.1.3.8). Catalysed by 3-phytase: SMD_1757.

The pathway described above: Inositol phosphate metabolism - Stenotrophomonas maltophilia D457
KEGG pathway smz00562
Class: Metabolism > Carbohydrate metabolism
